KBase model GCF_000012865.1: Cysteine and methionine metabolism
Organism: Carboxydothermus hydrogenoformans Z-2901
13 reactions and 12 genes.
The model file names no subsystems; reactions are grouped by the subsystem or pathway that their identifiers have in BiGG, VMH, KEGG or MetaCyc, so a group may be only a fragment of its pathway.

- Acetyl-CoA + L-Serine -> CoA + O-Acetyl-L-serine in the cytosol. acetyl-CoA:L-serine O-acetyltransferase (EC 2.3.1.30), encoded by CHY_RS10845. KEGG R00586.
- H2S + O-Acetyl-L-serine -> Acetate + L-Cysteine in the cytosol. O3-acetyl-L-serine:hydrogen-sulfide 2-amino-2-carboxyethyltransferase (EC 2.5.1.47, 2.5.1.65), encoded by CHY_RS03690. KEGG R00897.
- H2S + O-Succinyl-L-homoserine -> Succinate + Homocysteine in the cytosol. O4-succinyl-L-homoserine:hydrogen sulfide S-(3-amino-3-carboxypropyl)transferase (EC 2.5.1.-, 2.5.1.48), encoded by CHY_RS08850 and CHY_RS12370. KEGG R01288.
- H2O + S-Adenosyl-homocysteine <-> Homocysteine + Adenosine in the cytosol. S-Adenosyl-L-homocysteine hydrolase (EC 3.3.1.1), encoded by CHY_RS06710. KEGG R00192.
- Homocysteine + 5-Methyltetrahydrofolate -> L-Methionine + Tetrahydrofolate in the cytosol. 5-Methyltetrahydrofolate:L-homocysteine S-methyltransferase (EC 2.1.1.13), no gene assigned. KEGG R00946.
- H2O + ATP + L-Methionine -> Phosphate + PPi + S-Adenosyl-L-methionine + H+ in the cytosol. ATP:L-methionine S-adenosyltransferase (EC 2.5.1.6), encoded by CHY_RS00640. KEGG R00177.
- S-Adenosyl-L-methionine + H+ -> CO2 + S-Adenosylmethioninamine in the cytosol. S-adenosyl-L-methionine carboxy-lyase [(5-deoxy-5-adenosyl)(3-aminopropyl)methylsulfonium-forming] (EC 4.1.1.50), encoded by CHY_RS08455. KEGG R00178.
- Putrescine + S-Adenosylmethioninamine -> H+ + 5-Methylthioadenosine + Spermidine in the cytosol. S-Adenosylmethioninamine:putrescine 3-aminopropyltransferase (EC 2.5.1.16), encoded by CHY_RS07570 and CHY_RS05770. KEGG R01920.
- Phosphate + 5-Methylthioadenosine <-> Adenine + methylthioribose-1-phosphate in the cytosol. S-methyl-5'-thioadenosine:phosphate S-methyl-5-thio-alpha-D-ribosyl-transferase (EC 2.4.2.28), encoded by CHY_RS06715. KEGG R01402.
- methylthioribose-1-phosphate <-> methylthioribulose-1-phosphate in the cytosol. 5-Methylthio-5-deoxy-D-ribose-1-phosphate ketol-isomerase (EC 5.3.1.23), encoded by CHY_RS07265. KEGG R04420.
- Acetyl-CoA + L-Homoserine -> CoA + O-Acetyl-L-homoserine in the cytosol. Acetyl-CoA:L-homoserine O-acetyltransferase (EC 2.3.1.31), encoded by CHY_RS08845. KEGG R01776.
- H2S2O3 + O-Acetyl-L-homoserine + trdrd -> Acetate + H+ + Sulfite + Homocysteine + trdox in the cytosol. O-acetyl-L-homoserine acetate-lyase (L-homocysteine forming), encoded by CHY_RS08850 and CHY_RS12370. KEGG R02026.
- H2S + O-Acetyl-L-homoserine -> Acetate + Homocysteine in the cytosol. O-acetyl-L-homoserine:hydrogen sulfide S-(3-amino-3-carboxypropyl)transferase (EC 2.5.1.49, 4.2.99.10), encoded by CHY_RS08850 and CHY_RS12370. KEGG R01287.

Genes: CHY_RS10845, CHY_RS03690, CHY_RS07265, CHY_RS06715, CHY_RS08850, CHY_RS12370, CHY_RS00640, CHY_RS08845, CHY_RS07570, CHY_RS05770, CHY_RS06710, CHY_RS08455